Path2Models BMID000000141891: Citrate cycle (TCA cycle)
Organism: Rhizobium leguminosarum bv. trifolii (strain WSM1325)
26 reactions and 43 genes.
The model assigns no subsystems; reactions are grouped by the KEGG pathway of their KEGG reaction, so a group may be only a fragment of its pathway. Arrows are two-way because the pipeline did not curate directions.

reaction | equation | compartment | EC | gene rule | PMID
oxalosuccinate carboxy-lyase (2-oxoglutarate-forming) | H(+) + oxalatosuccinate(3-) <=> CO(2) + 2-oxoglutarate | intracellular | 1.1.1.41, 1.1.1.42, 4.1.1.- | Rleg_2164 or MetaCyc_GHX2_2193_MONOMER | -
R00621 | 2 H(+) + 2-oxoglutarate + Thiamine diphosphate <=> CO(2) + 3-Carboxy-1-hydroxypropyl-ThPP | intracellular | 1.2.4.2 | Rleg_3970 or Rleg_1801 or Rleg_3964 or Rleg_3968 or Rleg_6500 | -
R03316 | [Dihydrolipoyllysine-residue succinyltransferase] S-succinyldihydrolipoyllysine + Thiamine diphosphate <=> 3-Carboxy-1-hydroxypropyl-ThPP + Enzyme N6-(lipoyl)lysine | intracellular | 1.2.4.2 | Rleg_3970 or Rleg_1801 or Rleg_3964 or Rleg_3968 or Rleg_6500 | -
R03270 | H(+) + [Dihydrolipoyllysine-residue acetyltransferase] S-acetyldihydrolipoyllysine + Thiamine diphosphate <=> 2-Hydroxyethyl-ThPP + Enzyme N6-(lipoyl)lysine | intracellular | 1.2.4.1 | Rleg_1796 or Rleg_1797 or Rleg_1798 or Rleg_1801 or Rleg_3964 or Rleg_6500 | -
pyruvate:thiamin diphosphate acetaldehydetransferase (decarboxylating) | H(+) + H(+) + pyruvate + Thiamine diphosphate <=> CO(2) + 2-Hydroxyethyl-ThPP | intracellular | 1.2.4.1, 2.2.1.6, 4.1.1.1 | Rleg_1796 or Rleg_1797 or Rleg_2790 or Rleg_2791 or Rleg_2885 or Rleg_5394 or Rleg_1798 or Rleg_1801 or Rleg_3964 or Rleg_6500 or MetaCyc_GHX2_1822_MONOMER or MetaCyc_GHX2_1823_MONOMER | -
ATP:oxaloacetate carboxy-lyase (transphosphorylating;phosphoenolpyruvate-forming) | CO(2) + ADP + phosphoenolpyruvate <=> ATP + oxaloacetate | intracellular | 4.1.1.49 | Rleg_4297 or MetaCyc_GHX2_4350_MONOMER | -
acetyl-CoA:oxaloacetate C-acetyltransferase (thioester-hydrolysing) | H2O + acetyl-CoA(4-) + oxaloacetate <=> H(+) + CoA + citrate | intracellular | 2.3.3.1, 2.3.3.3, 4.1.3.7 | Rleg_1789 or Rleg_2026 or Rleg_2027 or Rleg_4219 or Rleg_6514 or MetaCyc_GHX2_2054_MONOMER or MetaCyc_GHX2_1815_MONOMER or MetaCyc_GHX2_2055_MONOMER | -
citrate hydro-lyase (cis-aconitate-forming) | H2O + cis-aconitate(3-) <=> citrate | intracellular | 4.2.1.3, 4.2.1.4 | Rleg_4061 or MetaCyc_GHX2_4111_MONOMER | -
acetyl-CoA:oxaloacetate C-acetyltransferase [(pro-S)-carboxymethyl-forming, ADP-phosphorylating] | CoA + citrate + ATP <=> acetyl-CoA(4-) + oxaloacetate + ADP + phosphate | intracellular | 2.3.3.8, 4.1.3.6 | Rleg_1789 or Rleg_2026 or Rleg_2027 or Rleg_4219 or Rleg_6514 | -
acetyl-CoA:enzyme N6-(dihydrolipoyl)lysine S-acetyltransferase | dihydrolipoylprotein + acetyl-CoA(4-) <=> CoA + [Dihydrolipoyllysine-residue acetyltransferase] S-acetyldihydrolipoyllysine | intracellular | 2.3.1.12 | Rleg_1798 or Rleg_1796 or Rleg_1797 or Rleg_1801 or Rleg_3964 or Rleg_6500 | -
pyruvate:ferredoxin 2-oxidoreductase (CoA-acetylating) | H(+) + CO(2) + reduced ferredoxin + acetyl-CoA(4-) <=> CoA + oxidized ferredoxin + pyruvate | intracellular | 1.2.7.-, 1.2.7.1 | Rleg_1796 or Rleg_1797 or Rleg_1798 or Rleg_1801 or Rleg_3964 or Rleg_6500 | -
2-oxoglutarate:ferredoxin oxidoreductase (decarboxylating) | 2 H(+) + CO(2) + 2 reduced ferredoxin + succinyl-CoA(5-) <=> CoA + 2 oxidized ferredoxin + 2-oxoglutarate | intracellular | 1.2.7.3 | Rleg_1801 or Rleg_3964 or Rleg_3968 or Rleg_3970 or Rleg_6500 | -
Isocitrate:NAD+ oxidoreductase (decarboxylating) | NAD(+) + isocitrate(3-) <=> NADH(2-) + CO(2) + 2-oxoglutarate | intracellular | 1.1.1.286, 1.1.1.41 | Rleg_2164 | -
GTP:oxaloacetate carboxy-lyase (adding GTP;phosphoenolpyruvate-forming) | H(+) + oxaloacetate + GTP <=> CO(2) + GDP(2-) + phosphoenolpyruvate | intracellular | 4.1.1.32 | Rleg_4297 | -
ITP:oxaloacetate carboxy-lyase (adding ITP; phosphoenolpyruvate-forming) | H(+) + CO(2) + phosphoenolpyruvate + IDP <=> ITP(3-) + oxaloacetate | intracellular | 4.1.1.32, 4.1.1.49 | Rleg_4297 | -
Succinate:CoA ligase (IDP-forming) | H(+) + phosphate + IDP + succinyl-CoA(5-) <=> CoA + succinate(2-) + ITP(3-) | intracellular | 6.2.1.4 | Rleg_3971 or Rleg_3973 | -
Succinate:CoA ligase (ADP-forming) | ADP + phosphate + succinyl-CoA(5-) <=> CoA + succinate(2-) + ATP | intracellular | 6.2.1.4, 6.2.1.5 | Rleg_3971 or Rleg_3973 | -
Succinate:CoA ligase (GDP-forming) | H(+) + CoA + succinate(2-) + GTP <=> GDP(2-) + phosphate + succinyl-CoA(5-) | intracellular | 6.2.1.4 | Rleg_3971 or Rleg_3973 | -
succinyl-CoA:enzyme N6-(dihydrolipoyl)lysine S-succinyltransferase | dihydrolipoylprotein + succinyl-CoA(5-) <=> CoA + [Dihydrolipoyllysine-residue succinyltransferase] S-succinyldihydrolipoyllysine | intracellular | 2.3.1.61 | Rleg_3968 or Rleg_1801 or Rleg_3964 or Rleg_3970 or Rleg_6500 | -
Succinate:ubiquinone oxidoreductase | succinate(2-) + Ubiquinone <=> Ubiquinol + fumarate(2-) | intracellular | 1.3.5.1 | Rleg_3977 or Rleg_3978 or Rleg_3979 or Rleg_3980 | -
(S)-malate hydro-lyase (fumarate-forming) | H2O + fumarate(2-) <=> (S)-malate | intracellular | 4.2.1.2 | Rleg_2237 or Rleg_2239 or MetaCyc_GHX2_2266_MONOMER | -
(S)-malate:NAD+ oxidoreductase | H(+) + NADH(2-) + oxaloacetate <=> NAD(+) + (S)-malate | intracellular | 1.1.1.299, 1.1.1.37, 1.1.1.38 | Rleg_3974 | -
enzyme N6-(dihydrolipoyl)lysine:NAD+ oxidoreductase | H(+) + NADH(2-) + Enzyme N6-(lipoyl)lysine <=> dihydrolipoylprotein + NAD(+) | intracellular | 1.8.1.4 | Rleg_1801 or Rleg_3964 or Rleg_6500 or Rleg_3968 or Rleg_3970 or Rleg_6501 or Rleg_6502 or Rleg_6503 or Rleg_1796 or Rleg_1797 or Rleg_1798 | -
Pyruvate:carbon-dioxide ligase (ADP-forming) | pyruvate + ATP + bicarbonate <=> H(+) + oxaloacetate + ADP + phosphate | intracellular | 6.4.1.1 | Rleg_4167 or MetaCyc_GHX2_4218_MONOMER | -
Isocitrate:NADP+ oxidoreductase | H(+) + oxalatosuccinate(3-) + NADPH <=> NADP(+) + isocitrate(3-) | intracellular | 1.1.1.42 | Rleg_2164 | -
isocitrate hydro-lyase (cis-aconitate-forming) | H2O + cis-aconitate(3-) <=> isocitrate(3-) | intracellular | 4.2.1.3 | Rleg_4061 | -